MetaCyc:superoxide radicals degradation in an organism or community that the file does not name
Subsystem of Model Exported from COBRA Toolbox (emilpaulitz/PCM), a genome-scale metabolic model of an organism or community that the file does not name. It holds 3 reactions and 1 gene.

reaction | equation | compartment | EC | gene rule | PMID
hydrogen-peroxide:hydrogen-peroxide oxidoreductase | 2 Hydrogen peroxide + 0.44804 prot_standard -> 2 H2O, water + O2, oxygen | chloroplast | 1.11.1.21, 1.11.1.6 | - | -
superoxide:superoxide oxidoreductase (reversible) | O2, oxygen + Hydrogen peroxide + 5.08222e-05 prot_G00508 -> 2 H+, proton + 2 Superoxide | chloroplast | 1.15.1.1 | ATAre_6_2G27260 | -
superoxide:superoxide oxidoreductase | 2 H+, proton + 2 Superoxide + 5.08222e-05 prot_G00508 -> O2, oxygen + Hydrogen peroxide | chloroplast | 1.15.1.1 | ATAre_6_2G27260 | -